Vancomycin resistance - Clostridium perfringens 13
KEGG pathway cpe01502
Organism: Clostridium perfringens 13 (Prokaryotes > Bacteria > Clostridia > Clostridium)
Derived from the reference map by orthology, which does not show that the pathway is active here.
Class: Human Diseases > Drug resistance: antimicrobial

Interactions and regulation (reference wiring, genes placed by orthology)
- Key: -> activation, -| inhibition, => induced expression, =| repressed expression, --- binding, -+- dissociation, ..> indirect effect, -/- lost interaction, ... state change.
- Vancomycin is linked to CPE1926 [vanSB] (relation type not given)

Genes
- CPE1926: two-component sensor histidine kinase [K18345; EC 2.7.13.3]
- CPE0819: D-alanine-D-alanine ligase [K01921; EC 6.3.2.4]
- CPE1315: D-alanine-D-alanine ligase [K01921; EC 6.3.2.4]
- CPE0868: alanine racemase [K01775; EC 5.1.1.1]
- CPE1061: probable alanine racemase [K01775; EC 5.1.1.1]
- CPE1861: UDP-N-acetylmuramoylalanyl-D-glutamyl-2,6-diaminopimelate-D-alanyl-D-alanyl ligase [K01929; EC 6.3.2.10]
- CPE1860: phospho-N-acetylmuramoyl-pentapeptide transferasee [K01000; EC 2.7.8.13]
- CPE2063: UDP-N-acetylglucosamine-N-acetylmuramyl-(pentapeptide) pyrophosphoryl N-acetylglucosamine transferase [K02563; EC 2.4.1.227]
- CPE1379: probable D-alanyl-D-alanine carboxypeptidase [K07260; EC 3.4.17.14]
